Pathway: Biosynthesis of amino acids - Mycobacterium burgundiense
KEGG pathway mbug01230
Organism: Mycobacterium burgundiense (Prokaryotes > Bacteria > Actinomycetota > Mycolicibacterium)
Genes are placed on KEGG's reference pathway by orthology. The organism may not use every step.
Only part of this genome's gene assignments is listed here.
Class: Pathway map

[Valine/isoleucine biosynthesis, pyruvate => valine / 2-oxobutanoate => isoleucine (module M00019, complete in this genome)]
1) Pyruvate => (S)-2-Acetolactate. (S)-2-Acetolactate + CO2 <=> 2 Pyruvate (R00226, EC 2.2.1.6). Catalysed by acetolactate synthase I/II/III large subunit: MU0053_000471, MU0053_002248, MU0053_002284, MU0053_003275; acetolactate synthase I/III small subunit: ilvN (MU0053_003274).
2) (S)-2-Acetolactate <=> 3-Hydroxy-3-methyl-2-oxobutanoic acid (R05071, EC 1.1.1.86). Catalysed by ketol-acid reductoisomerase: ilvC (MU0053_003273).
3) 3-Hydroxy-3-methyl-2-oxobutanoic acid => (R)-2,3-Dihydroxy-3-methylbutanoate. (R)-2,3-Dihydroxy-3-methylbutanoate + NADP+ <=> 3-Hydroxy-3-methyl-2-oxobutanoic acid + NADPH + H+ (R04440, EC 1.1.1.86). Catalysed by ketol-acid reductoisomerase: ilvC.
* Alternative to steps 2-3: (S)-2-Acetolactate => (R)-2,3-Dihydroxy-3-methylbutanoate. (R)-2,3-Dihydroxy-3-methylbutanoate + NADP+ <=> (S)-2-Acetolactate + NADPH + H+ (R04439, EC 1.1.1.86). Catalysed by ketol-acid reductoisomerase: ilvC.
4) (R)-2,3-Dihydroxy-3-methylbutanoate => 3-Methyl-2-oxobutanoic acid. (R)-2,3-Dihydroxy-3-methylbutanoate <=> 3-Methyl-2-oxobutanoic acid + H2O (R04441, EC 4.2.1.9). Catalysed by dihydroxy-acid dehydratase: ilvD (MU0053_004443).
5) 3-Methyl-2-oxobutanoic acid <=> L-Valine. L-Valine + 2-Oxoglutarate <=> 3-Methyl-2-oxobutanoic acid + L-Glutamate (R01214, EC 2.6.1.42). Catalysed by branched-chain amino acid aminotransferase: MU0053_002048.
6) New starting compound: 2-Oxobutanoate => (S)-2-Aceto-2-hydroxybutanoate. Pyruvate + 2-Oxobutanoate <=> (S)-2-Aceto-2-hydroxybutanoate + CO2 (R08648, EC 2.2.1.6). Catalysed by acetolactate synthase I/II/III large subunit: MU0053_000471, MU0053_002248, MU0053_002284, MU0053_003275; acetolactate synthase I/III small subunit: ilvN.
7) (S)-2-Aceto-2-hydroxybutanoate <=> (R)-3-Hydroxy-3-methyl-2-oxopentanoate (R05069, EC 1.1.1.86). Catalysed by ketol-acid reductoisomerase: ilvC.
8) (R)-3-Hydroxy-3-methyl-2-oxopentanoate => (R)-2,3-Dihydroxy-3-methylpentanoate. (R)-2,3-Dihydroxy-3-methylpentanoate + NADP+ <=> (R)-3-Hydroxy-3-methyl-2-oxopentanoate + NADPH + H+ (R05068, EC 1.1.1.86). Catalysed by ketol-acid reductoisomerase: ilvC.
9) (R)-2,3-Dihydroxy-3-methylpentanoate => (S)-3-Methyl-2-oxopentanoic acid. (R)-2,3-Dihydroxy-3-methylpentanoate <=> (S)-3-Methyl-2-oxopentanoic acid + H2O (R05070, EC 4.2.1.9). Catalysed by dihydroxy-acid dehydratase: ilvD.
10) (S)-3-Methyl-2-oxopentanoic acid <=> L-Isoleucine. L-Isoleucine + 2-Oxoglutarate <=> (S)-3-Methyl-2-oxopentanoic acid + L-Glutamate (R02199, EC 2.6.1.42). Catalysed by branched-chain amino acid aminotransferase: MU0053_002048.

[Lysine biosynthesis, succinyl-DAP pathway, aspartate => lysine (module M00016, complete in this genome)]
1) L-Aspartate => 4-Phospho-L-aspartate. ATP + L-Aspartate <=> ADP + 4-Phospho-L-aspartate (R00480, EC 2.7.2.4). Catalysed by aspartate kinase: MU0053_000235.
2) 4-Phospho-L-aspartate => L-Aspartate 4-semialdehyde. L-Aspartate 4-semialdehyde + Orthophosphate + NADP+ <=> 4-Phospho-L-aspartate + NADPH + H+ (R02291, EC 1.2.1.11). Catalysed by aspartate-semialdehyde dehydrogenase: MU0053_000236.
3) L-Aspartate 4-semialdehyde => (2S,4S)-4-Hydroxy-2,3,4,5-tetrahydrodipicolinate. L-Aspartate 4-semialdehyde + Pyruvate <=> (2S,4S)-4-Hydroxy-2,3,4,5-tetrahydrodipicolinate + H2O (R10147, EC 4.3.3.7). Catalysed by 4-hydroxy-tetrahydrodipicolinate synthase: dapA (MU0053_003099), MU0053_005086.
4) (2S,4S)-4-Hydroxy-2,3,4,5-tetrahydrodipicolinate => 2,3,4,5-Tetrahydrodipicolinate. 2,3,4,5-Tetrahydrodipicolinate + NAD+ + H2O <=> (2S,4S)-4-Hydroxy-2,3,4,5-tetrahydrodipicolinate + NADH + H+ (R04198, EC 1.17.1.8). Catalysed by 4-hydroxy-tetrahydrodipicolinate reductase: dapB (MU0053_003113), MU0053_003379. Alternatively: 2,3,4,5-Tetrahydrodipicolinate + NADP+ + H2O <=> (2S,4S)-4-Hydroxy-2,3,4,5-tetrahydrodipicolinate + NADPH + H+ (R04199, EC 1.17.1.8). Catalysed by 4-hydroxy-tetrahydrodipicolinate reductase: dapB, MU0053_003379.
5) 2,3,4,5-Tetrahydrodipicolinate => N-Succinyl-2-L-amino-6-oxoheptanedioate. Succinyl-CoA + 2,3,4,5-Tetrahydrodipicolinate + H2O <=> CoA + N-Succinyl-2-L-amino-6-oxoheptanedioate (R04365, EC 2.3.1.117). Catalysed by 2,3,4,5-tetrahydropyridine-2,6-dicarboxylate N-succinyltransferase: dapD (MU0053_001133).
6) N-Succinyl-2-L-amino-6-oxoheptanedioate => N-Succinyl-LL-2,6-diaminoheptanedioate. N-Succinyl-LL-2,6-diaminoheptanedioate + 2-Oxoglutarate <=> N-Succinyl-2-L-amino-6-oxoheptanedioate + L-Glutamate (R04475, EC 2.6.1.17). Catalysed by acetylornithine/N-succinyldiaminopimelate aminotransferase: MU0053_002210; N-succinyldiaminopimelate aminotransferase: MU0053_000674.
7) N-Succinyl-LL-2,6-diaminoheptanedioate => LL-2,6-Diaminoheptanedioate. N-Succinyl-LL-2,6-diaminoheptanedioate + H2O <=> Succinate + LL-2,6-Diaminoheptanedioate (R02734, EC 3.5.1.18). Catalysed by succinyl-diaminopimelate desuccinylase: dapE (MU0053_001134).
8) LL-2,6-Diaminoheptanedioate <=> meso-2,6-Diaminoheptanedioate (R02735, EC 5.1.1.7). Catalysed by diaminopimelate epimerase: dapF (MU0053_003065).
9) meso-2,6-Diaminoheptanedioate => L-Lysine. meso-2,6-Diaminoheptanedioate <=> L-Lysine + CO2 (R00451, EC 4.1.1.20). Catalysed by diaminopimelate decarboxylase: lysA (MU0053_001282).

[Histidine biosynthesis, PRPP => histidine (module M00026, complete in this genome)]
1) 5-Phospho-alpha-D-ribose 1-diphosphate => 1-(5-Phospho-D-ribosyl)-ATP. 1-(5-Phospho-D-ribosyl)-ATP + Diphosphate <=> ATP + 5-Phospho-alpha-D-ribose 1-diphosphate (R01071, EC 2.4.2.17). Catalysed by ATP phosphoribosyltransferase: hisG (MU0053_002133).
2) 1-(5-Phospho-D-ribosyl)-ATP => Phosphoribosyl-AMP. 1-(5-Phospho-D-ribosyl)-ATP + H2O <=> Phosphoribosyl-AMP + Diphosphate (R04035, EC 3.6.1.31). Catalysed by phosphoribosyl-ATP pyrophosphohydrolase: MU0053_002132.
3) Phosphoribosyl-AMP => 5-(5-Phospho-D-ribosylaminoformimino)-1-(5-phosphoribosyl)-imidazole-4-carboxamide. Phosphoribosyl-AMP + H2O <=> 5-(5-Phospho-D-ribosylaminoformimino)-1-(5-phosphoribosyl)-imidazole-4-carboxamide (R04037, EC 3.5.4.19). Catalysed by phosphoribosyl-AMP cyclohydrolase: hisI (MU0053_002617).
4) 5-(5-Phospho-D-ribosylaminoformimino)-1-(5-phosphoribosyl)-imidazole-4-carboxamide <=> N-(5'-Phospho-D-1'-ribulosylformimino)-5-amino-1-(5''-phospho-D-ribosyl)-4-imidazolecarboxamide (R04640, EC 5.3.1.16). Catalysed by phosphoribosyl isomerase A: priA (MU0053_002620).
5) N-(5'-Phospho-D-1'-ribulosylformimino)-5-amino-1-(5''-phospho-D-ribosyl)-4-imidazolecarboxamide => D-erythro-1-(Imidazol-4-yl)glycerol 3-phosphate. N-(5'-Phospho-D-1'-ribulosylformimino)-5-amino-1-(5''-phospho-D-ribosyl)-4-imidazolecarboxamide + L-Glutamine <=> D-erythro-1-(Imidazol-4-yl)glycerol 3-phosphate + 1-(5'-Phosphoribosyl)-5-amino-4-imidazolecarboxamide + L-Glutamate (R04558, EC 4.3.2.10). Catalysed by imidazole glycerol-phosphate synthase subunit HisF: hisF (MU0053_002618); imidazole glycerol-phosphate synthase subunit HisH: hisH (MU0053_002621).
6) D-erythro-1-(Imidazol-4-yl)glycerol 3-phosphate => 3-(Imidazol-4-yl)-2-oxopropyl phosphate. D-erythro-1-(Imidazol-4-yl)glycerol 3-phosphate <=> 3-(Imidazol-4-yl)-2-oxopropyl phosphate + H2O (R03457, EC 4.2.1.19). Catalysed by imidazoleglycerol-phosphate dehydratase: hisB (MU0053_002622).
7) 3-(Imidazol-4-yl)-2-oxopropyl phosphate => L-Histidinol phosphate. L-Histidinol phosphate + 2-Oxoglutarate <=> 3-(Imidazol-4-yl)-2-oxopropyl phosphate + L-Glutamate (R03243, EC 2.6.1.9). Catalysed by histidinol-phosphate aminotransferase: MU0053_000161, MU0053_002281, MU0053_002623.
8) L-Histidinol phosphate => L-Histidinol. L-Histidinol phosphate + H2O <=> L-Histidinol + Orthophosphate (R03013, EC 3.1.3.15). Catalysed by histidinol-phosphatase: hisN (MU0053_003423).
9) L-Histidinol => L-Histidinal. L-Histidinol + NAD+ <=> L-Histidinal + NADH + H+ (R03012, EC 1.1.1.23). Catalysed by histidinol dehydrogenase: hisD (MU0053_002624).
10) L-Histidinal => L-Histidine. L-Histidinal + H2O + NAD+ <=> L-Histidine + NADH + H+ (R01163, EC 1.1.1.23). Catalysed by histidinol dehydrogenase: hisD.

[Shikimate pathway, phosphoenolpyruvate + erythrose-4P => chorismate (module M00022, complete in this genome)]
1) Phosphoenolpyruvate + D-Erythrose 4-phosphate => 2-Dehydro-3-deoxy-D-arabino-heptonate 7-phosphate. Phosphoenolpyruvate + D-Erythrose 4-phosphate + H2O <=> 2-Dehydro-3-deoxy-D-arabino-heptonate 7-phosphate + Orthophosphate (R01826, EC 2.5.1.54). Catalysed by 3-deoxy-7-phosphoheptulonate synthase: MU0053_002079, MU0053_003699.
2) 2-Dehydro-3-deoxy-D-arabino-heptonate 7-phosphate => 3-Dehydroquinate. 2-Dehydro-3-deoxy-D-arabino-heptonate 7-phosphate <=> 3-Dehydroquinate + Orthophosphate (R03083, EC 4.2.3.4). Catalysed by 3-dehydroquinate synthase: aroB (MU0053_002776).
3) 3-Dehydroquinate => 3-Dehydroshikimate. 3-Dehydroquinate <=> 3-Dehydroshikimate + H2O (R03084, EC 4.2.1.10). Catalysed by 3-dehydroquinate dehydratase II: aroQ (MU0053_003515).
4) 3-Dehydroshikimate => Shikimate. Shikimate + NADP+ <=> 3-Dehydroshikimate + NADPH + H+ (R02413, EC 1.1.1.25). Catalysed by shikimate dehydrogenase: MU0053_000854.
5) Shikimate => Shikimate 3-phosphate. ATP + Shikimate <=> ADP + Shikimate 3-phosphate (R02412, EC 2.7.1.71). Catalysed by shikimate kinase: MU0053_002777.
6) Shikimate 3-phosphate => 5-O-(1-Carboxyvinyl)-3-phosphoshikimate. Phosphoenolpyruvate + Shikimate 3-phosphate <=> Orthophosphate + 5-O-(1-Carboxyvinyl)-3-phosphoshikimate (R03460, EC 2.5.1.19). Catalysed by 3-phosphoshikimate 1-carboxyvinyltransferase: aroA (MU0053_003540).
7) 5-O-(1-Carboxyvinyl)-3-phosphoshikimate => Chorismate. 5-O-(1-Carboxyvinyl)-3-phosphoshikimate <=> Chorismate + Orthophosphate (R01714, EC 4.2.3.5). Catalysed by chorismate synthase: aroC (MU0053_002778).

[Glycolysis, core module involving three-carbon compounds (module M00002, complete in this genome)]
1) Glycerone phosphate <=> D-Glyceraldehyde 3-phosphate. D-Glyceraldehyde 3-phosphate <=> Glycerone phosphate (R01015, EC 5.3.1.1). Catalysed by triosephosphate isomerase (TIM): tpiA (MU0053_002732).
2) D-Glyceraldehyde 3-phosphate <=> 3-Phospho-D-glyceroyl phosphate. D-Glyceraldehyde 3-phosphate + Orthophosphate + NAD+ <=> 3-Phospho-D-glyceroyl phosphate + NADH + H+ (R01061, EC 1.2.1.12). Catalysed by glyceraldehyde 3-phosphate dehydrogenase (phosphorylating): gap (MU0053_002734).
3) 3-Phospho-D-glyceroyl phosphate <=> 3-Phospho-D-glycerate. ATP + 3-Phospho-D-glycerate <=> ADP + 3-Phospho-D-glyceroyl phosphate (R01512, EC 2.7.2.3). Catalysed by phosphoglycerate kinase: MU0053_002733.
4) 3-Phospho-D-glycerate <=> 2-Phospho-D-glycerate. 2-Phospho-D-glycerate <=> 3-Phospho-D-glycerate (R01518, EC 5.4.2.11). Catalysed by 2,3-bisphosphoglycerate-dependent phosphoglycerate mutase: MU0053_004004.
5) 2-Phospho-D-glycerate <=> Phosphoenolpyruvate. 2-Phospho-D-glycerate <=> Phosphoenolpyruvate + H2O (R00658, EC 4.2.1.11). Catalysed by enolase 1/2/3: eno (MU0053_000902).
6) Phosphoenolpyruvate => Pyruvate. ATP + Pyruvate <=> ADP + Phosphoenolpyruvate (R00200, EC 2.7.1.40). Catalysed by pyruvate kinase: MU0053_002108, pyk (MU0053_002606).

[Threonine biosynthesis, aspartate => homoserine => threonine (module M00018, complete in this genome)]
1) L-Aspartate => 4-Phospho-L-aspartate. Reaction R00480 (MU0053_000235), as in step 1 of module M00016.
2) 4-Phospho-L-aspartate => L-Aspartate 4-semialdehyde. Reaction R02291 (MU0053_000236), as in step 2 of module M00016.
3) L-Aspartate 4-semialdehyde => L-Homoserine. L-Homoserine + NAD+ <=> L-Aspartate 4-semialdehyde + NADH + H+ (R01773, EC 1.1.1.3). Catalysed by homoserine dehydrogenase: MU0053_001283. Alternatively: L-Homoserine + NADP+ <=> L-Aspartate 4-semialdehyde + NADPH + H+ (R01775, EC 1.1.1.3). Catalysed by homoserine dehydrogenase: MU0053_001283.
4) L-Homoserine => O-Phospho-L-homoserine. ATP + L-Homoserine <=> ADP + O-Phospho-L-homoserine (R01771, EC 2.7.1.39). Catalysed by homoserine kinase: thrB (MU0053_001285).
5) O-Phospho-L-homoserine => L-Threonine. O-Phospho-L-homoserine + H2O <=> L-Threonine + Orthophosphate (R01466, EC 4.2.3.1). Catalysed by threonine synthase: thrC (MU0053_001284), MU0053_002403.

[Ornithine biosynthesis, glutamate => ornithine (module M00028, complete in this genome)]
1) L-Glutamate => N-Acetyl-L-glutamate. Acetyl-CoA + L-Glutamate <=> CoA + N-Acetyl-L-glutamate (R00259, EC 2.3.1.1). Catalysed by amino-acid N-acetyltransferase: MU0053_003087; glutamate N-acetyltransferase / amino-acid N-acetyltransferase: argJ (MU0053_002208); N-acetylglutamate synthase: MU0053_004084.
2) N-Acetyl-L-glutamate => N-Acetyl-L-glutamate 5-phosphate. ATP + N-Acetyl-L-glutamate <=> ADP + N-Acetyl-L-glutamate 5-phosphate (R02649, EC 2.7.2.8). Catalysed by acetylglutamate kinase: argB (MU0053_002209).
3) N-Acetyl-L-glutamate 5-phosphate => N-Acetyl-L-glutamate 5-semialdehyde. N-Acetyl-L-glutamate 5-semialdehyde + Orthophosphate + NADP+ <=> N-Acetyl-L-glutamate 5-phosphate + NADPH + H+ (R03443, EC 1.2.1.38). Catalysed by N-acetyl-gamma-glutamyl-phosphate reductase: argC (MU0053_002207).
4) N-Acetyl-L-glutamate 5-semialdehyde => N-Acetylornithine. N-Acetylornithine + 2-Oxoglutarate <=> N-Acetyl-L-glutamate 5-semialdehyde + L-Glutamate (R02283, EC 2.6.1.11). Catalysed by acetylornithine/N-succinyldiaminopimelate aminotransferase: MU0053_002210.
5) N-Acetylornithine => L-Ornithine. N-Acetylornithine + L-Glutamate <=> L-Ornithine + N-Acetyl-L-glutamate (R02282, EC 2.3.1.35). Catalysed by glutamate N-acetyltransferase / amino-acid N-acetyltransferase: argJ.

[Pentose phosphate pathway, non-oxidative phase, fructose-6P => ribose-5P (module M00007, complete in this genome)]
1) D-Fructose 6-phosphate + D-Glyceraldehyde 3-phosphate <=> D-Erythrose 4-phosphate + D-Xylulose 5-phosphate (R01067, EC 2.2.1.1). Catalysed by transketolase: tkt (MU0053_002718).
2) D-Erythrose 4-phosphate + D-Fructose 6-phosphate <=> Sedoheptulose 7-phosphate + D-Glyceraldehyde 3-phosphate. Sedoheptulose 7-phosphate + D-Glyceraldehyde 3-phosphate <=> D-Erythrose 4-phosphate + D-Fructose 6-phosphate (R08575, EC 2.2.1.2). Catalysed by transaldolase: tal (MU0053_002719).
3) Sedoheptulose 7-phosphate + D-Glyceraldehyde 3-phosphate <=> D-Ribose 5-phosphate + D-Xylulose 5-phosphate (R01641, EC 2.2.1.1). Catalysed by transketolase: tkt.
4) D-Xylulose 5-phosphate <=> D-Ribulose 5-phosphate. D-Ribulose 5-phosphate <=> D-Xylulose 5-phosphate (R01529, EC 5.1.3.1). Catalysed by ribulose-phosphate 3-epimerase: rpe (MU0053_002747).
5) D-Ribulose 5-phosphate <=> D-Ribose 5-phosphate. D-Ribose 5-phosphate <=> D-Ribulose 5-phosphate (R01056, EC 5.3.1.6). Catalysed by ribose 5-phosphate isomerase B: MU0053_001598.

[Serine biosynthesis, glycerate-3P => serine (module M00020, complete in this genome)]
1) 3-Phospho-D-glycerate <=> 3-Phosphonooxypyruvate. 3-Phospho-D-glycerate + NAD+ <=> 3-Phosphonooxypyruvate + NADH + H+ (R01513, EC 1.1.1.95). Catalysed by D-3-phosphoglycerate dehydrogenase / 2-oxoglutarate reductase: serA (MU0053_003271).
2) 3-Phosphonooxypyruvate <=> O-Phospho-L-serine. O-Phospho-L-serine + 2-Oxoglutarate <=> 3-Phosphonooxypyruvate + L-Glutamate (R04173, EC 2.6.1.52). Catalysed by phosphoserine aminotransferase: serC (MU0053_000718).
3) O-Phospho-L-serine => L-Serine. O-Phospho-L-serine + H2O <=> L-Serine + Orthophosphate (R00582, EC 3.1.3.3). Catalysed by phosphoserine phosphatase: serB (MU0053_003311).

[Citrate cycle, first carbon oxidation, oxaloacetate => 2-oxoglutarate (module M00010, complete in this genome)]
1) Oxaloacetate + Acetyl-CoA => Citrate. Citrate + CoA <=> Acetyl-CoA + H2O + Oxaloacetate (R00351, EC 2.3.3.1). Catalysed by citrate synthase: MU0053_000722, MU0053_000725.
2) Citrate => Isocitrate. Citrate <=> cis-Aconitate + H2O (R01325, EC 4.2.1.3). Catalysed by aconitate hydratase A / 2-methylisocitrate dehydratase: MU0053_002694. Then: Isocitrate <=> cis-Aconitate + H2O (R01900, EC 4.2.1.3). Catalysed by aconitate hydratase A / 2-methylisocitrate dehydratase: MU0053_002694. Alternatively: Citrate <=> Isocitrate (R01324, EC 4.2.1.3). Catalysed by aconitate hydratase A / 2-methylisocitrate dehydratase: MU0053_002694.
3) Isocitrate => 2-Oxoglutarate. Isocitrate + NADP+ <=> Oxalosuccinate + NADPH + H+ (R01899, EC 1.1.1.42). Catalysed by isocitrate dehydrogenase: MU0053_002297. Then: Oxalosuccinate <=> 2-Oxoglutarate + CO2 (R00268, EC 1.1.1.42). Catalysed by isocitrate dehydrogenase: MU0053_002297. Alternatively: Isocitrate + NADP+ <=> 2-Oxoglutarate + CO2 + NADPH + H+ (R00267, EC 1.1.1.42). Catalysed by isocitrate dehydrogenase: MU0053_002297.

[Proline biosynthesis, glutamate => proline (module M00015, complete in this genome)]
1) L-Glutamate => L-Glutamyl 5-phosphate. ATP + L-Glutamate <=> ADP + L-Glutamyl 5-phosphate (R00239, EC 2.7.2.11). Catalysed by glutamate 5-kinase: proB (MU0053_001646).
2) L-Glutamyl 5-phosphate => L-Glutamate 5-semialdehyde. L-Glutamate 5-semialdehyde + Orthophosphate + NADP+ <=> L-Glutamyl 5-phosphate + NADPH + H+ (R03313, EC 1.2.1.41). Catalysed by glutamate-5-semialdehyde dehydrogenase: MU0053_001719.
3) L-Glutamate 5-semialdehyde => (S)-1-Pyrroline-5-carboxylate. L-Glutamate 5-semialdehyde <=> (S)-1-Pyrroline-5-carboxylate + H2O (R03314). Non-enzymatic.
4) (S)-1-Pyrroline-5-carboxylate => L-Proline. L-Proline + NADP+ <=> (S)-1-Pyrroline-5-carboxylate + NADPH + H+ (R01251, EC 1.5.1.2). Catalysed by pyrroline-5-carboxylate reductase: proC (MU0053_003994).

[Arginine biosynthesis, ornithine => arginine (module M00844, complete in this genome)]
1) Carbamoyl phosphate + L-Ornithine => L-Citrulline. Carbamoyl phosphate + L-Ornithine <=> Orthophosphate + L-Citrulline (R01398, EC 2.1.3.3). Catalysed by ornithine carbamoyltransferase: argF (MU0053_002211).
2) L-Citrulline + L-Aspartate => N-(L-Arginino)succinate. ATP + L-Citrulline + L-Aspartate <=> AMP + Diphosphate + N-(L-Arginino)succinate (R01954, EC 6.3.4.5). Catalysed by argininosuccinate synthase: MU0053_002213.
3) N-(L-Arginino)succinate => L-Arginine + Fumarate. N-(L-Arginino)succinate <=> Fumarate + L-Arginine (R01086, EC 4.3.2.1). Catalysed by argininosuccinate lyase: argH (MU0053_002214).

[Cysteine biosynthesis, serine => cysteine (module M00021, complete in this genome)]
1) L-Serine => O-Acetyl-L-serine. L-Serine + Acetyl-CoA <=> O-Acetyl-L-serine + CoA (R00586, EC 2.3.1.30). Catalysed by serine O-acetyltransferase: cysE (MU0053_001739).
2) O-Acetyl-L-serine + Hydrogen sulfide => L-Cysteine. O-Acetyl-L-serine + Hydrogen sulfide <=> L-Cysteine + Acetate (R00897, EC 2.5.1.47). Catalysed by cysteine synthase: cysK (MU0053_001740), MU0053_004090.

[Cysteine biosynthesis, homocysteine + serine => cysteine (module M00338, complete in this genome)]
1) L-Serine + L-Homocysteine => L-Cystathionine. L-Serine + L-Homocysteine <=> L-Cystathionine + H2O (R01290, EC 4.2.1.22). Catalysed by cystathionine beta-synthase: MU0053_000996.
2) L-Cystathionine => L-Cysteine. L-Cystathionine + H2O <=> L-Cysteine + Ammonia + 2-Oxobutanoate (R01001, EC 4.4.1.1). Catalysed by cystathionine gamma-lyase: MU0053_003251.

[Methionine biosynthesis, aspartate => homoserine => methionine (module M00017, partly present)]
1) L-Aspartate => 4-Phospho-L-aspartate. Reaction R00480 (MU0053_000235), as in step 1 of module M00016.
2) 4-Phospho-L-aspartate => L-Aspartate 4-semialdehyde. Reaction R02291 (MU0053_000236), as in step 2 of module M00016.
3) L-Aspartate 4-semialdehyde => L-Homoserine. Reaction R01773 (MU0053_001283), as in step 3 of module M00018. Alternatively: Reaction R01775 (MU0053_001283), as in step 3 of module M00018.
4) L-Homoserine => O-Succinyl-L-homoserine. Succinyl-CoA + L-Homoserine <=> CoA + O-Succinyl-L-homoserine (R01777, EC 2.3.1.46). Catalysed by homoserine O-acetyltransferase/O-succinyltransferase: MU0053_003657.
5) O-Succinyl-L-homoserine => L-Cystathionine. O-Succinyl-L-homoserine + L-Cysteine <=> L-Cystathionine + Succinate (R03260, EC 2.5.1.48). Catalysed by cystathionine gamma-synthase: MU0053_000999.
6) From the product of step 3: L-Homoserine => O-Phospho-L-homoserine. Reaction R01771 (thrB), as in step 4 of module M00018.
7) O-Phospho-L-homoserine => L-Cystathionine. Reaction R13363.
8) L-Cystathionine => L-Homocysteine. Reaction R01286.
9) L-Homocysteine => L-Methionine. 5-Methyltetrahydrofolate + L-Homocysteine <=> Tetrahydrofolate + L-Methionine (R00946, EC 2.1.1.13). Catalysed by 5-methyltetrahydrofolate--homocysteine methyltransferase: metH (MU0053_002127); methionine synthase / methylenetetrahydrofolate reductase (NADH): MU0053_004420. Alternatively: 5-Methyltetrahydropteroyltri-L-glutamate + L-Homocysteine <=> Tetrahydropteroyltri-L-glutamate + L-Methionine (R04405, EC 2.1.1.14). Catalysed by 5-methyltetrahydropteroyltriglutamate--homocysteine methyltransferase: metE (MU0053_003199), MU0053_004416.

[Tryptophan biosynthesis, chorismate => tryptophan (module M00023, partly present)]
1) Chorismate => Anthranilate. Chorismate + Ammonia <=> Anthranilate + Pyruvate + H2O (R00985, EC 4.1.3.27). Catalysed by anthranilate synthase component I: MU0053_002614. Alternatively: Chorismate + L-Glutamine <=> Anthranilate + Pyruvate + L-Glutamate (R00986, EC 4.1.3.27). Catalysed by anthranilate synthase component I: MU0053_002614.
2) Anthranilate => N-(5-Phospho-D-ribosyl)anthranilate. N-(5-Phospho-D-ribosyl)anthranilate + Diphosphate <=> Anthranilate + 5-Phospho-alpha-D-ribose 1-diphosphate (R01073, EC 2.4.2.18). Catalysed by anthranilate phosphoribosyltransferase: trpD (MU0053_002064).
3) N-(5-Phospho-D-ribosyl)anthranilate <=> 1-(2-Carboxyphenylamino)-1-deoxy-D-ribulose 5-phosphate (R03509, EC 5.3.1.24). Catalysed by phosphoribosyl isomerase A: priA.
4) 1-(2-Carboxyphenylamino)-1-deoxy-D-ribulose 5-phosphate => Indoleglycerol phosphate. 1-(2-Carboxyphenylamino)-1-deoxy-D-ribulose 5-phosphate <=> Indoleglycerol phosphate + CO2 + H2O (R03508, EC 4.1.1.48). Catalysed by indole-3-glycerol phosphate synthase: trpC (MU0053_002612).
5) Indoleglycerol phosphate => L-Tryptophan. L-Serine + Indoleglycerol phosphate <=> L-Tryptophan + D-Glyceraldehyde 3-phosphate + H2O (R02722, EC 4.2.1.20). Catalysed by tryptophan synthase alpha chain: trpA (MU0053_002610); tryptophan synthase beta chain: trpB (MU0053_002611).

[Phenylalanine biosynthesis, chorismate => phenylpyruvate => phenylalanine (module M00024, partly present)]
1) Chorismate <=> Prephenate (R01715, EC 5.4.99.5). Catalysed by chorismate mutase: MU0053_000806.
2) Prephenate => Phenylpyruvate. Prephenate <=> Phenylpyruvate + H2O + CO2 (R01373, EC 4.2.1.51). Catalysed by prephenate dehydratase: pheA (MU0053_000104).
3) Phenylpyruvate => L-Phenylalanine. L-Phenylalanine + 2-Oxoglutarate <=> Phenylpyruvate + L-Glutamate (R00694, EC 2.6.1.9). Catalysed by histidinol-phosphate aminotransferase: MU0053_000161, MU0053_002281, MU0053_002623.

[Tyrosine biosynthesis, chorismate => HPP => tyrosine (module M00025, partly present)]
1) Chorismate => Prephenate. Reaction R01715 (MU0053_000806), as in step 1 of module M00024.
2) Prephenate => 3-(4-Hydroxyphenyl)pyruvate. Prephenate + NAD+ <=> 3-(4-Hydroxyphenyl)pyruvate + CO2 + NADH + H+ (R01728, EC 1.3.1.12). Catalysed by prephenate dehydrogenase: MU0053_000185.
3) 3-(4-Hydroxyphenyl)pyruvate => L-Tyrosine. L-Tyrosine + 2-Oxoglutarate <=> 3-(4-Hydroxyphenyl)pyruvate + L-Glutamate (R00734, EC 2.6.1.9). Catalysed by histidinol-phosphate aminotransferase: MU0053_000161, MU0053_002281, MU0053_002623.

[Isoleucine biosynthesis, pyruvate => 2-oxobutanoate (module M00535, partly present)]
1) Pyruvate => (R)-2-Methylmalate. Reaction R07399.
2) (R)-2-Methylmalate => 2-Methylmaleate. (R)-2-Methylmalate <=> 2-Methylmaleate + H2O (R03896, EC 4.2.1.35). Catalysed by 3-isopropylmalate/(R)-2-methylmalate dehydratase large subunit: leuC (MU0053_003258); 3-isopropylmalate/(R)-2-methylmalate dehydratase small subunit: leuD (MU0053_003257).
3) 2-Methylmaleate => D-erythro-3-Methylmalate. 2-Methylmaleate + H2O <=> D-erythro-3-Methylmalate (R03898, EC 4.2.1.35). Catalysed by 3-isopropylmalate/(R)-2-methylmalate dehydratase large subunit: leuC; 3-isopropylmalate/(R)-2-methylmalate dehydratase small subunit: leuD.
4) D-erythro-3-Methylmalate => 2-Oxobutanoate. 2-Oxobutanoate + CO2 + NADH + H+ <=> D-erythro-3-Methylmalate + NAD+ (R00994, EC 1.1.1.85). Catalysed by 3-isopropylmalate dehydrogenase: MU0053_003270.

[Formaldehyde assimilation, ribulose monophosphate pathway (module M00345, partly present)]
1) D-Ribulose 5-phosphate + Formaldehyde <=> D-arabino-Hex-3-ulose 6-phosphate. Reaction R05338.
2) D-arabino-Hex-3-ulose 6-phosphate <=> D-Fructose 6-phosphate. Reaction R05339.
3) D-Fructose 6-phosphate <=> D-Fructose 1,6-bisphosphate. ATP + D-Fructose 6-phosphate <=> ADP + D-Fructose 1,6-bisphosphate (R00756, EC 2.7.1.11). Catalysed by ATP-dependent phosphofructokinase / diphosphate-dependent phosphofructokinase: MU0053_003281.
4) D-Fructose 1,6-bisphosphate <=> D-Glyceraldehyde 3-phosphate. D-Fructose 1,6-bisphosphate <=> Glycerone phosphate + D-Glyceraldehyde 3-phosphate (R01068, EC 4.1.2.13). Catalysed by fructose-bisphosphate aldolase, class II: fbaA (MU0053_004154).

[Further reactions]
* L-Threonine => 2-Oxobutanoate. L-Threonine <=> 2-Oxobutanoate + Ammonia (R00996, EC 4.3.1.19). Catalysed by threonine dehydratase: ilvA (MU0053_002642).
* L-Methionine => S-Adenosyl-L-methionine. Orthophosphate + Diphosphate + S-Adenosyl-L-methionine <=> ATP + L-Methionine + H2O (R00177, EC 2.5.1.6). Catalysed by S-adenosylmethionine synthetase: metK (MU0053_002756), metK (MU0053_004415).
* L-Arogenate => L-Phenylalanine. L-Arogenate <=> L-Phenylalanine + H2O + CO2 (R00691, EC 4.2.1.51). Catalysed by prephenate dehydratase: pheA.
* D-Ribose 5-phosphate => 5-Phospho-alpha-D-ribose 1-diphosphate. ATP + D-Ribose 5-phosphate <=> AMP + 5-Phospho-alpha-D-ribose 1-diphosphate (R01049, EC 2.7.6.1). Catalysed by ribose-phosphate pyrophosphokinase: MU0053_000892.
* L-Aspartate 4-semialdehyde => L-2,4-Diaminobutanoate. L-Glutamate + L-Aspartate 4-semialdehyde <=> 2-Oxoglutarate + L-2,4-Diaminobutanoate (R06977, EC 2.6.1.76). Catalysed by diaminobutyrate-2-oxoglutarate transaminase: ectB (MU0053_000970).
* Pyruvate => Oxaloacetate. ATP + Pyruvate + HCO3- <=> ADP + Orthophosphate + Oxaloacetate (R00344, EC 6.4.1.1). Catalysed by pyruvate carboxylase: MU0053_003237.
* 3-Methyl-2-oxobutanoic acid => alpha-Isopropylmalate. alpha-Isopropylmalate + CoA <=> Acetyl-CoA + 3-Methyl-2-oxobutanoic acid + H2O (R01213, EC 2.3.3.13). Catalysed by 2-isopropylmalate synthase: leuA (MU0053_000231).
* alpha-Isopropylmalate => (2R,3S)-3-Isopropylmalate. (2R,3S)-3-Isopropylmalate <=> alpha-Isopropylmalate (R10170, EC 4.2.1.33). Catalysed by 3-isopropylmalate/(R)-2-methylmalate dehydratase large subunit: leuC; 3-isopropylmalate/(R)-2-methylmalate dehydratase small subunit: leuD.
* (2R,3S)-3-Isopropylmalate => 4-Methyl-2-oxopentanoate. (2R,3S)-3-Isopropylmalate + NAD+ <=> 4-Methyl-2-oxopentanoate + CO2 + NADH + H+ (R10052, EC 1.1.1.85). Catalysed by 3-isopropylmalate dehydrogenase: MU0053_003270.
* L-Aspartate => L-Asparagine. ATP + L-Aspartate + L-Glutamine + H2O <=> AMP + Diphosphate + L-Asparagine + L-Glutamate (R00578, EC 6.3.5.4). Catalysed by asparagine synthase (glutamine-hydrolysing): asnB (MU0053_002055), MU0053_003166.
* L-Glutamate => L-Glutamine. ATP + L-Glutamate + Ammonia <=> ADP + Orthophosphate + L-Glutamine (R00253, EC 6.3.1.2). Catalysed by glutamine synthetase: glnA (MU0053_002027), glnA (MU0053_002036), MU0053_004150.
* L-Glutamine => L-Glutamate. 2 L-Glutamate + NADP+ <=> L-Glutamine + 2-Oxoglutarate + NADPH + H+ (R00114, EC 1.4.1.13). Catalysed by glutamate synthase (NADPH) large chain: gltB (MU0053_000074); glutamate synthase (NADPH) small chain: MU0053_000075.
* L-Threonine <=> Glycine. L-Threonine <=> Glycine + Acetaldehyde (R00751, EC 4.1.2.48). Catalysed by threonine aldolase: MU0053_001810.
* Glycine <=> L-Serine. 5,10-Methylenetetrahydrofolate + Glycine + H2O <=> Tetrahydrofolate + L-Serine (R00945, EC 2.1.2.1). Catalysed by glycine hydroxymethyltransferase: MU0053_001013.
* L-Serine => Pyruvate. L-Serine <=> Pyruvate + Ammonia (R00220, EC 4.3.1.19). Catalysed by threonine dehydratase: ilvA.
* 2-Oxoglutarate <=> L-Glutamate. L-Alanine + 2-Oxoglutarate <=> Pyruvate + L-Glutamate (R00258, EC 2.6.1.2). Catalysed by alanine-synthesizing transaminase: MU0053_004204.
* (S)-1-Pyrroline-5-carboxylate => L-Proline. L-Proline + NAD+ <=> (S)-1-Pyrroline-5-carboxylate + NADH + H+ (R01248, EC 1.5.1.2). Catalysed by pyrroline-5-carboxylate reductase: proC.
* O-Phospho-L-serine => L-Cysteine. O-Phospho-L-serine + Hydrogen sulfide <=> L-Cysteine + Orthophosphate (R07274, EC 2.5.1.47). Catalysed by cysteine synthase: cysK, MU0053_004090.
* L-Histidinol => L-Histidine. L-Histidinol + 2 NAD+ + H2O <=> L-Histidine + 2 NADH + 2 H+ (R01158, EC 1.1.1.23). Catalysed by histidinol dehydrogenase: hisD.
* L-Leucine <=> 4-Methyl-2-oxopentanoate. L-Leucine + 2-Oxoglutarate <=> 4-Methyl-2-oxopentanoate + L-Glutamate (R01090, EC 2.6.1.42). Catalysed by branched-chain amino acid aminotransferase: MU0053_002048.

[Modules complete in this genome]
* Valine/isoleucine biosynthesis, pyruvate => valine / 2-oxobutanoate => isoleucine (M00019)
* Serine biosynthesis, glycerate-3P => serine (M00020)
* Cysteine biosynthesis, serine => cysteine (M00021)
* Shikimate pathway, phosphoenolpyruvate + erythrose-4P => chorismate (M00022)
* Histidine biosynthesis, PRPP => histidine (M00026)
* Ornithine biosynthesis, glutamate => ornithine (M00028)
* Ectoine biosynthesis, aspartate => ectoine (M00033)
* Cysteine biosynthesis, homocysteine + serine => cysteine (M00338)
* Citrate cycle, first carbon oxidation, oxaloacetate => 2-oxoglutarate (M00010)
* Glycolysis, core module involving three-carbon compounds (M00002)
* PRPP biosynthesis, ribose-5P => PRPP (M00005)
* Pentose phosphate pathway, non-oxidative phase, fructose-6P => ribose-5P (M00007)
* Proline biosynthesis, glutamate => proline (M00015)
* Lysine biosynthesis, succinyl-DAP pathway, aspartate => lysine (M00016)
* Threonine biosynthesis, aspartate => homoserine => threonine (M00018)
* Isoleucine biosynthesis, threonine => 2-oxobutanoate => isoleucine (M00570)
* Leucine biosynthesis, 2-oxoisovalerate => 2-oxoisocaproate (M00432)
* Arginine biosynthesis, ornithine => arginine (M00844)
